A KEGG organism pathway
Organism: Salmonella enterica subsp. enterica serovar Newport SL254 (Prokaryotes > Bacteria > Enterobacteria > Salmonella)
Derived from the reference map by orthology, which does not show that the pathway is active here.

Reactions
  Phosphonoacetaldehyde => Acetaldehyde. Phosphonoacetaldehyde + H2O <=> Acetaldehyde + Orthophosphate (R00747, EC 3.11.1.1). Catalysed by phosphonoacetaldehyde hydrolase: phnX (SNSL254_A0479).
  2-Aminoethylphosphonate => Phosphonoacetaldehyde. 2-Aminoethylphosphonate + Pyruvate <=> Phosphonoacetaldehyde + L-Alanine (R04152, EC 2.6.1.37). Catalysed by 2-aminoethylphosphonate-pyruvate transaminase: phnW (SNSL254_A0478).
  2-Aminoethylphosphonate => 2-Acetamidoethylphosphonate. Acetyl-CoA + 2-Aminoethylphosphonate <=> 2-Acetamidoethylphosphonate + CoA (R11479, EC 2.3.1.280). Catalysed by (aminoalkyl)phosphonate N-acetyltransferase / [protein]-L-lysine N-acetyltransferase: SNSL254_A4633.

This pathway is Phosphonate and phosphinate metabolism - Salmonella enterica subsp. enterica serovar Newport SL254.
KEGG pathway see00440
Class: Metabolism > Metabolism of other amino acids

Natural products containing carbon-phosphorous bonds, so-called C-P compounds, are derivatives of phosphonate and phosphinate with substitution of alkyl group for hydrogen of phosphorus-hydrogen bonds. C-P compounds have been found in many organisms, but only protists and bacteria, mostly Actinobacteria, have biosynthetic capacity. A common reaction in the biosynthetic pathway is C-P bond forming reaction from phosphoenolpyruvate (PEP) to phosphonopyruvate (PnPy) catalyzed by PEP phosphomutase. 2-Aminoethylphosphonate (AEP) is the most abundant C-P compound in the natural world. AEP derivatives include phosphonoprotein, phosphonoglycan, and phosphonolipid. Other known C-P compounds are bioactive substances used in medicine (antibiotics) and agriculture (herbicide) such as fosfomycin, FR-33289, rhizocticin, and bialaphos.
